Biotin metabolism in Acidaminococcus intestini RyC-MR95
Subsystem of panAcidaminococcus_intestini (opencobra/cobratoolbox), a genome-scale metabolic model of Acidaminococcus intestini RyC-MR95. It holds 6 reactions and 5 genes.

reaction | equation | compartment | EC | gene rule | PMID
AOXSr: 8-amino-7-oxononanoate synthase | L-alanine + proton + Pimeloyl-CoA ⇌ 8-Amino-7-oxononanoate + Carbon dioxide + Coenzyme A | cytosol | 2.3.1.47 | 568816.8.peg.2394 | -
AMAOTr: adenosylmethionine-8-amino-7-oxononanoate transaminase | 8-Amino-7-oxononanoate + S-Adenosyl-L-methionine ⇌ S-Adenosyl-4-methylthio-2-oxobutanoate + 7,8-Diaminononanoate | cytosol | 2.6.1.62 | 568816.8.peg.147 | -
DBTS: dethiobiotin synthase | ATP + Carbon dioxide + 7,8-Diaminononanoate → ADP + Dethiobiotin + 3 proton + hydrogenphosphate | cytosol | 6.3.3.3 | 568816.8.peg.146 | -
BTS4: Biotin synthase | S-Adenosyl-L-methionine + Dethiobiotin + Sulfur → Biotin + 5-Deoxyadenosine + proton + L-methionine | cytosol | 2.8.1.6 | 568816.8.peg.1522 | -
BACCLi: biotin-[acetyl-CoA-carboxylase] ligase, irreversible | Biotinyl-5-AMP + Diphosphate → ATP + Biotin + proton | cytosol | - | 568816.8.peg.778 | -
BTNCLi: biotin-carboxyl-carrier-protein:carbon-dioxide ligase (ADP-forming) | Holocarboxylase (biotin covalent bound to Lys residue of apoC) + ATP + Bicarbonate → ADP + Carboxybiotin-carboxyl-carrier protein + proton + hydrogenphosphate | cytosol | - | 568816.8.peg.778 and 568816.8.peg.778 | -

Genes: 568816.8.peg.147, 568816.8.peg.2394, 568816.8.peg.778, 568816.8.peg.1522, 568816.8.peg.146